v4.1.2 (Halion1/dFBA-Y.lipo): Reactions with no subsystem (part 1 of 5)
Organism: Yarrowia lipolytica
668 reactions and 183 genes.

1. 1,6-beta-glucan synthase (y000006)
   UDP-D-glucose [cytoplasm] -> (1-6)-beta-D-glucan [cell envelope] + H+ [cytoplasm] + UDP [cytoplasm]
   Genes: YALI0C14190g
   Evidence: PMID 8321211
   Note: Reaction included due to orthology and bidirectional BLAST with S. cerevisiae gene, added by getModelFromHomology

2. 1-acyl-sn-gylcerol-3-phosphate acyltransferase (y000008), EC 2.3.1.51
   acyl-CoA + 1-acyl-sn-glycerol 3-phosphate -> CoA + phosphatidate  (endoplasmic reticulum membrane)
   Genes: YALI0E18964g or YALI0F19514g
   Note: Reaction included due to bidirectional BLAST with S. cerevisiae gene, collapsed lipid metabolism

3. 1-acyl-sn-gylcerol-3-phosphate acyltransferase (y000009), EC 2.3.1.51
   acyl-CoA + 1-acyl-sn-glycerol 3-phosphate -> CoA + phosphatidate  (lipid particle)
   Genes: YALI0E18964g or YALI0F10010g or YALI0D17534g
   Note: Reaction included due to bidirectional BLAST with S. cerevisiae gene, collapsed lipid metabolism

4. 4-aminobenzoate synthase (y000067), EC 4.1.3.38
   4-amino-4-deoxychorismate -> 4-aminobenzoate + H+ + pyruvate  (cytoplasm)
   Genes: YALI0D16269g
   Note: Reaction included due to orthology with S. cerevisiae gene, added by getModelFromHomology

5. 4-aminobenzoate transport (y001605)
   4-aminobenzoate [cytoplasm] <-> 4-aminobenzoate [extracellular]
   Note: Modeling reaction required for intercellular transport, gene unknown

6. 4-aminobenzoate transport (y001606)
   4-aminobenzoate [cytoplasm] <-> 4-aminobenzoate [mitochondrion]
   Note: Modeling reaction required for intercellular transport, gene unknown

7. pyruvate transport (y001254)
   H+ [extracellular] + pyruvate [extracellular] <-> H+ [cytoplasm] + pyruvate [cytoplasm]
   Genes: YALI0C15488g or YALI0C21406g or YALI0D20108g or YALI0D24607g or YALI0E32901g
   Note: Reaction included due to orthology with S. cerevisiae gene, added by getModelFromHomology

8. pyruvate transport (y002034)
   H+ [cytoplasm] + pyruvate [cytoplasm] -> H+ [mitochondrion] + pyruvate [mitochondrion]
   Genes: YALI0F00264g and YALI0C03223g
   Evidence: PMID 22628558
   Note: Reaction included due to orthology with S. cerevisiae gene, added by getModelFromHomology

9. 4PP-IP5 depyrophosphorylation to IP6 (y000073), EC 2.7.4.21, 2.7.4.24, 3.6.1.52, 3.6.1.60
   4-diphospho-1D-myo-inositol pentakisphosphate + H2O <-> 2 H+ + myo-inositol hexakisphosphate + phosphate  (cytoplasm)
   Genes: YALI0A04675g or YALI0B13464g
   Evidence: PMID 17412958

10. 6PP-IP5 depyrophosphorylation to IP6 (y000092), EC 2.7.4.21, 2.7.4.24, 3.6.1.52, 3.6.1.60
   6-diphospho-1D-myo-inositol pentakisphosphate + H2O <-> 2 H+ + myo-inositol hexakisphosphate + phosphate  (cytoplasm)
   Genes: YALI0A04675g or YALI0B13464g
   Evidence: PMID 17412958

11. inositol hexakisphosphate transport (y001849)
   myo-inositol hexakisphosphate [cytoplasm] <-> myo-inositol hexakisphosphate [nucleus]
   Note: Modeling reaction required for intercellular transport, gene unknown

12. 5-diphosphoinositol-1,2,3,4,6-pentakisphosphate diphosphohydrolase (y000082), EC 3.6.1.52, 3.6.1.60
   5-diphospho-1D-myo-inositol pentakisphosphate + H2O -> 2 H+ + myo-inositol hexakisphosphate + phosphate  (cytoplasm)
   Genes: YALI0A04675g
   Evidence: PMID 10419486
   Note: Reaction included due to orthology with S. cerevisiae gene, added by getModelFromHomology

13. 5-methylthioribose-1-phosphate isomerase (y000087)
   S-methyl-5-thio-alpha-D-ribose 1-phosphate <-> S-methyl-5-thio-D-ribulose 1-phosphate  (cytoplasm)
   Genes: YALI0A16698g
   Evidence: PMID 14506228
   Note: Reaction curated in iYali4.0

14. 5-methylthio-5-deoxy-D-ribulose 1-phosphate dehydratase (y000086)
   S-methyl-5-thio-D-ribulose 1-phosphate -> 5-(methylsulfanyl)-2,3-dioxopentyl phosphate + H2O  (cytoplasm)
   Genes: YALI0C20427g
   Evidence: PMID 14506228
   Note: Reaction curated in iYali4.0

15. 5PP-IP5 pyrophosphorylation to 4,5-PP2-IP4 (y000088), EC 2.7.4.21, 2.7.4.24
   5-diphospho-1D-myo-inositol pentakisphosphate + 2 H+ + phosphate <-> 4,5-bis(diphospho)-1D-myo-inositol tetrakisphosphate + H2O  (cytoplasm)
   Genes: YALI0B13464g
   Evidence: PMID 17412958
   Note: Reaction included due to orthology and bidirectional BLAST with S. cerevisiae gene, added by getModelFromHomology

16. 5PP-IP5 pyrophosphorylation to 5,6-PP2-IP4 (y000089), EC 2.7.4.21, 2.7.4.24
   5-diphospho-1D-myo-inositol pentakisphosphate + 2 H+ + phosphate <-> 5,6-bis(diphospho)-1D-myo-inositol tetrakisphosphate + H2O  (cytoplasm)
   Genes: YALI0B13464g
   Evidence: PMID 17412958
   Note: Reaction included due to orthology and bidirectional BLAST with S. cerevisiae gene, added by getModelFromHomology

17. diphosphoinositol-1,3,4,6-tetrakisphosphate diphosphohydrolase (y000357), EC 3.6.1.52, 3.6.1.60
   5,6-bis(diphospho)-1D-myo-inositol tetrakisphosphate + 3 H2O -> 6 H+ + myo-inositol 1,3,4,5,6-pentakisphosphate + 3 phosphate  (cytoplasm)
   Genes: YALI0A04675g
   Evidence: PMID 10419486
   Note: Reaction included due to orthology with S. cerevisiae gene, added by getModelFromHomology

18. 1D-myo-inositol 1,3,4,5,6-pentakisphosphate diffusion (y001560)
   myo-inositol 1,3,4,5,6-pentakisphosphate [cytoplasm] <-> myo-inositol 1,3,4,5,6-pentakisphosphate [nucleus]
   Note: Modeling reaction required for intercellular transport, gene unknown

19. ADP-ribose 2,3-cyclic phosphodiesterase (y000155), EC 3.1.4.37
   2',3'-cyclic AMP + H+ + H2O -> adenosine 2'-phosphate  (cytoplasm)
   Genes: YALI0A20295g
   Evidence: PMID 10734185
   Note: Reaction included due to orthology with S. cerevisiae gene, added by getModelFromHomology

20. dihydroneopterin monophosphate dephosphorylase (y000348), EC 3.6.-.-
   H2O + 7,8-dihydroneopterin 3'-phosphate -> 7,8-dihydroneopterin + phosphate  (cytoplasm)
   Genes: YALI0E33495g
   Note: Reaction included due to bidirectional BLAST with S. cerevisiae gene, added by getModelFromHomology

21. dhnpt transport (y001738)
   7,8-dihydroneopterin [cytoplasm] <-> 7,8-dihydroneopterin [mitochondrion]
   Note: Modeling reaction required for intercellular transport, gene unknown

22. ethyl acetate-hydrolyzing esterase (y000369), EC 3.1.-.-
   ethyl acetate + H2O -> acetate + ethanol + H+  (cytoplasm)
   Genes: YALI0B07227g
   Evidence: PMID 10855721
   Note: Reaction included due to orthology with S. cerevisiae gene, added by getModelFromHomology

23. acetate transport (y001106)
   acetate [cytoplasm] <-> acetate [extracellular]
   Genes: YALI0C23298g or YALI0C23617g or YALI0E12837g or YALI0E27291g or YALI0F13145g or YALI0F16225g
   Evidence: PMID 14968426
   Note: Reaction included due to bidirectional BLAST with S. cerevisiae gene, added by getModelFromHomology

24. acetate transport (y001635)
   acetate [cytoplasm] <-> acetate [nucleus]
   Note: Modeling reaction required for intercellular transport, gene unknown

25. ethanol transport (y001762)
   ethanol [cytoplasm] <-> ethanol [extracellular]
   Note: Modeling reaction required for intercellular transport, gene unknown

26. ethanol transport, mitochondrial (y001763)
   ethanol [cytoplasm] <-> ethanol [mitochondrion]
   Note: Modeling reaction required for intercellular transport, gene unknown

27. glutathione peroxidase, mitochondria (y000484)
   2 glutathione + hydrogen peroxide <-> glutathione disulfide + 2 H2O  (mitochondrion)
   Genes: YALI0F21219g
   Evidence: PMID 12138088
   Note: Reaction included due to orthology with S. cerevisiae gene, added by getModelFromHomology

28. heme O monooxygenase (y000530), EC 1.18.1.6
   heme o + NADH + oxygen -> H2O + heme a + NAD  (mitochondrion)
   Genes: YALI0B14839g and YALI0B02222g
   Evidence: PMID 11788607
   Note: Reaction included due to orthology with S. cerevisiae gene, added by getModelFromHomology

29. heme a transport (y004040)
   heme a [mitochondrion] <-> heme a [cytoplasm]
   Note: Modeling reaction required for intercellular transport, gene unknown

30. hydrogen peroxide reductase (thioredoxin) (y000550), EC 1.11.1.15
   hydrogen peroxide + TRX1 -> 2 H2O + TRX1 disulphide  (cytoplasm)
   Genes: YALI0E31647g and YALI0B15125g
   Evidence: PMID 15210711
   Note: Reaction included due to orthology and bidirectional BLAST with S. cerevisiae gene, added by getModelFromHomology, manual curated grRules

31. oxidized thioredoxin transport (y001991)
   TRX1 disulphide [cytoplasm] <-> TRX1 disulphide [peroxisome]
   Note: Modeling reaction required for intercellular transport, gene unknown

32. hydrogen peroxide reductase (thioredoxin) (y000551), EC 1.11.1.15
   hydrogen peroxide + TRX1 -> 2 H2O + TRX1 disulphide  (mitochondrion)
   Genes: YALI0F08195g and YALI0F01496g
   Evidence: PMID 10821871
   Note: Reaction included due to orthology and bidirectional BLAST with S. cerevisiae gene, added by getModelFromHomology, manual curated grRules

33. isoamyl acetate-hydrolyzing esterase (y000656), EC 3.1.-.-
   H2O + isoamyl acetate -> acetate + H+ + isoamylol  (cytoplasm)
   Genes: YALI0B07227g
   Evidence: PMID 10855721
   Note: Reaction included due to orthology with S. cerevisiae gene, added by getModelFromHomology

34. isoamyl alcohol transport (y001863)
   isoamylol [cytoplasm] <-> isoamylol [extracellular]
   Note: Modeling reaction required for intercellular transport, gene unknown

35. isoamyl alcohol transport (y001864)
   isoamylol [cytoplasm] <-> isoamylol [mitochondrion]
   Note: Modeling reaction required for intercellular transport, gene unknown

36. isobutyl acetate-hydrolyzing esterase (y000657), EC 3.1.-.-
   H2O + isobutyl acetate -> acetate + H+ + isobutanol  (cytoplasm)
   Genes: YALI0B07227g
   Evidence: PMID 10855721
   Note: Reaction included due to orthology with S. cerevisiae gene, added by getModelFromHomology

37. isobutyl alcohol transport (y001868)
   isobutanol [cytoplasm] <-> isobutanol [extracellular]
   Note: Modeling reaction required for intercellular transport, gene unknown

38. isobutyl alcohol transport (y001869)
   isobutanol [cytoplasm] <-> isobutanol [mitochondrion]
   Note: Modeling reaction required for intercellular transport, gene unknown

39. leukotriene A4 hydrolase (y000703), EC 3.3.2.6
   H2O + leukotriene A4 <-> (5S,6S)-di-HETE  (cytoplasm)
   Genes: YALI0F00396g
   Evidence: PMID 11601994
   Note: Reaction included due to bidirectional BLAST with S. cerevisiae gene, added by getModelFromHomology

40. leukotriene A4 hydrolase (y000704), EC 3.3.2.6
   H2O + leukotriene A4 <-> (5S,6S)-di-HETE  (nucleus)
   Genes: YALI0F00396g
   Evidence: PMID 11601994
   Note: Reaction included due to bidirectional BLAST with S. cerevisiae gene, added by getModelFromHomology

41. leukotriene A4 hydrolase (y000705), EC 3.3.2.6
   H2O + leukotriene A4 <-> Delta(6)-trans,Delta(8)-cis-leukotriene B4  (cytoplasm)
   Genes: YALI0F00396g
   Evidence: PMID 11601994
   Note: Reaction included due to bidirectional BLAST with S. cerevisiae gene, added by getModelFromHomology

42. leukotriene A4 hydrolase (y000706), EC 3.3.2.6
   H2O + leukotriene A4 <-> Delta(6)-trans,Delta(8)-cis-leukotriene B4  (nucleus)
   Genes: YALI0F00396g
   Evidence: PMID 11601994
   Note: Reaction included due to bidirectional BLAST with S. cerevisiae gene, added by getModelFromHomology

43. leukotriene A4 hydrolase (y000707), EC 3.3.2.6
   H2O + leukotriene A4 <-> leukotriene B4  (cytoplasm)
   Genes: YALI0F00396g
   Evidence: PMID 11601994
   Note: Reaction included due to bidirectional BLAST with S. cerevisiae gene, added by getModelFromHomology

44. leukotriene A4 hydrolase (y000708), EC 3.3.2.6
   H2O + leukotriene A4 <-> leukotriene B4  (nucleus)
   Genes: YALI0F00396g
   Evidence: PMID 11601994
   Note: Reaction included due to bidirectional BLAST with S. cerevisiae gene, added by getModelFromHomology

45. NADH dehydrogenase, cytosolic/mitochondrial (y000770), EC 1.6.5.9
   H+ [cytoplasm] + NADH [cytoplasm] + ubiquinone-6 [mitochondrion] -> NAD [cytoplasm] + ubiquinol-6 [mitochondrion]
   Genes: YALI0F25135g
   Evidence: PMID 9733747
   Note: Reaction included due to orthology and bidirectional BLAST with S. cerevisiae gene, added by getModelFromHomology

46. NADH:ubiquinone oxidoreductase (y000773), EC 1.6.5.9
   H+ + NADH + ubiquinone-6 -> NAD + ubiquinol-6  (mitochondrion)
   Genes: YALI0F25135g
   Note: Reaction included due to orthology and bidirectional BLAST with S. cerevisiae gene, added by getModelFromHomology

47. nucleoside diphosphatase (y000791), EC 3.6.1.42
   H2O + UDP -> H+ + phosphate + UMP  (Golgi)
   Genes: YALI0C17941g
   Note: Reaction included due to orthology and bidirectional BLAST with S. cerevisiae gene, added by getModelFromHomology

48. nucleoside-diphosphatase (GDP), Golgi (y000810), EC 3.6.1.42
   GDP + H2O -> GMP + H+ + phosphate  (Golgi)
   Genes: YALI0C17941g
   Note: Reaction included due to orthology and bidirectional BLAST with S. cerevisiae gene, added by getModelFromHomology

49. GDP-mannose antiport (y001165)
   GDP-alpha-D-mannose [cytoplasm] + GMP [Golgi] -> GDP-alpha-D-mannose [Golgi] + GMP [cytoplasm]
   Genes: YALI0F21791g
   Evidence: PMID 9395539
   Note: Reaction included due to bidirectional BLAST with S. cerevisiae gene, added by getModelFromHomology

50. GDP-alpha-D-mannose transport (y001803)
   GDP-alpha-D-mannose [cytoplasm] <-> GDP-alpha-D-mannose [Golgi]
   Note: Modeling reaction required for intercellular transport, gene unknown

51. 5'-nucleotidase (GMP) (y001619)
   GMP + H2O -> guanosine + phosphate  (cytoplasm)
   Genes: YALI0F26785g
   Evidence: PMID 23670538
   Note: Reaction included due to orthology with S. cerevisiae gene, added by getModelFromHomology

52. guanosine transport (y001822)
   guanosine [cytoplasm] -> guanosine [mitochondrion]
   Note: Modeling reaction required for intercellular transport, gene unknown

53. taurcholate via ABC system (y001028)
   ATP [cytoplasm] + H2O [cytoplasm] + taurocholic acid [cytoplasm] -> ADP [cytoplasm] + H+ [cytoplasm] + phosphate [cytoplasm] + taurocholic acid [vacuole]
   Genes: YALI0E14234g
   Evidence: PMID 9182565
   Note: Reaction included due to bidirectional BLAST with S. cerevisiae gene, added by getModelFromHomology

54. thioredoxin (y001037), EC 1.11.1.15
   hydrogen peroxide + TRX1 -> 2 H2O + TRX1 disulphide  (nucleus)
   Genes: YALI0E31647g and YALI0E19448g
   Evidence: PMID 12730197
   Note: Reaction included due to orthology and bidirectional BLAST with S. cerevisiae gene, added by getModelFromHomology, manual curated grRules

55. (R)-mevalonate transport (y001096)
   (R)-mevalonate [extracellular] <-> (R)-mevalonate [cytoplasm]
   Evidence: PMID 15215118
   Note: Modeling reaction required for intercellular transport, gene unknown

56. 3-hexaprenyl-4,5-dihydroxybenzoate transport (y001100)
   3-hexaprenyl-4,5-dihydroxybenzoic acid [cytoplasm] <-> 3-hexaprenyl-4,5-dihydroxybenzoic acid [mitochondrion]
   Evidence: PMID 11583838
   Note: Modeling reaction required for intercellular transport, gene unknown

57. 4-aminobutyrate transport (y001101)
   gamma-aminobutyrate [extracellular] + H+ [extracellular] -> gamma-aminobutyrate [cytoplasm] + H+ [cytoplasm]
   Genes: YALI0A03135g or YALI0A07579g or YALI0A19558g or YALI0B09537g or YALI0D00495g or YALI0D15422g or YALI0D17688g or YALI0E07205g or YALI0F01078g
   Note: Reaction included due to orthology and bidirectional BLAST with S. cerevisiae gene, added by getModelFromHomology

58. 4-aminobutyrate transport (y001608)
   gamma-aminobutyrate [cytoplasm] <-> gamma-aminobutyrate [mitochondrion]
   Note: Modeling reaction required for intercellular transport, gene unknown

59. 5-aminolevulinate transport (y001102)
   5-aminolevulinate [extracellular] + H+ [extracellular] -> 5-aminolevulinate [cytoplasm] + H+ [cytoplasm]
   Genes: YALI0A03135g or YALI0A07579g or YALI0A19558g or YALI0D00495g or YALI0D17688g or YALI0E07205g or YALI0F01078g
   Note: Reaction included due to orthology and bidirectional BLAST with S. cerevisiae gene, added by getModelFromHomology

60. 5-aminolevulinate transport (y001622)
   5-aminolevulinate [cytoplasm] <-> 5-aminolevulinate [mitochondrion]
   Note: Modeling reaction required for intercellular transport, gene unknown

61. 5-formyltetrahydrofolic acid transport (y001103)
   5-formyltetrahydrofolic acid [extracellular] <-> 5-formyltetrahydrofolic acid [cytoplasm]
   Evidence: PMID 8573145
   Note: Modeling reaction required for intercellular transport, gene unknown

62. 8-Amino-7-oxononanoate transport (y001104)
   H+ [extracellular] + 8-amino-7-oxononanoate [extracellular] <-> H+ [cytoplasm] + 8-amino-7-oxononanoate [cytoplasm]
   Genes: YALI0F01078g or YALI0A19558g or YALI0E07205g or YALI0D17688g or YALI0A03135g or YALI0D00495g or YALI0E18139g or YALI0A07579g
   Evidence: PMID 10333520
   Note: Reaction curated in iYali4.0

63. acetic ester transport (y001107)
   ethyl acetate [cytoplasm] -> ethyl acetate [extracellular]
   Evidence: PMID 10653746
   Note: Modeling reaction required for intercellular transport, gene unknown

64. adenine transport (y001108)
   adenine [extracellular] + H+ [extracellular] -> adenine [cytoplasm] + H+ [cytoplasm]
   Genes: YALI0D07392g or YALI0F30569g

65. adenine transport (y001640)
   adenine [cytoplasm] <-> adenine [mitochondrion]
   Note: Modeling reaction required for intercellular transport, gene unknown

66. adenosine transport (y001109)
   adenosine [extracellular] + H+ [extracellular] -> adenosine [cytoplasm] + H+ [cytoplasm]
   Genes: YALI0C23342g
   Evidence: PMID 10827169
   Note: Reaction included due to orthology with S. cerevisiae gene, added by getModelFromHomology

67. ADP/ATP transporter (y001110)
   ADP [cytoplasm] + ATP [mitochondrion] <-> ADP [mitochondrion] + ATP [cytoplasm]
   Genes: YALI0A10659g or YALI0D08228g or YALI0F19712g
   Evidence: PMID 22672422, 7003152, 14998997
   Note: Reaction included due to bidirectional BLAST with S. cerevisiae gene, added by getModelFromHomology

68. ADP/ATP transporter (y001111)
   ADP [peroxisome] + ATP [cytoplasm] + H+ [peroxisome] -> ADP [cytoplasm] + ATP [peroxisome] + H+ [cytoplasm]
   Genes: YALI0E03058g
   Note: Reaction included due to orthology and bidirectional BLAST with S. cerevisiae gene, added by getModelFromHomology

69. allantoate uniport (y001113)
   allantoate [extracellular] -> allantoate [cytoplasm]
   Genes: YALI0C13574g or YALI0C16907g or YALI0D05819g or YALI0D13970g or YALI0F16423g
   Note: Reaction included due to bidirectional BLAST with S. cerevisiae gene, added by getModelFromHomology

70. allantoin uniport (y001114)
   allantoin [extracellular] -> allantoin [cytoplasm]
   Genes: YALI0D05621g
   Note: Reaction included due to orthology and bidirectional BLAST with S. cerevisiae gene, added by getModelFromHomology

71. ammonia transport (y001115)
   ammonium [extracellular] <-> ammonium [cytoplasm]
   Genes: YALI0E27203g or YALI0F12925g or YALI0F16896g
   Evidence: PMID 12966084
   Note: Reaction included due to orthology and bidirectional BLAST with S. cerevisiae gene, added by getModelFromHomology

72. AMP/ATP transporter (y001116)
   AMP [peroxisome] + ATP [cytoplasm] + H+ [peroxisome] -> AMP [cytoplasm] + ATP [peroxisome] + H+ [cytoplasm]
   Genes: YALI0E03058g
   Note: Reaction included due to orthology and bidirectional BLAST with S. cerevisiae gene, added by getModelFromHomology

73. biotin uptake (y001119)
   H+ [extracellular] + biotin [extracellular] -> biotin [cytoplasm] + H+ [cytoplasm]
   Genes: YALI0C00627g or YALI0C17281g or YALI0C17303g
   Note: Reaction included due to bidirectional BLAST with S. cerevisiae gene, added by getModelFromHomology

74. choline transport (y001125)
   choline [extracellular] + H+ [extracellular] -> choline [cytoplasm] + H+ [cytoplasm]
   Genes: YALI0A18183g
   Note: Reaction included due to orthology and bidirectional BLAST with S. cerevisiae gene, added by getModelFromHomology

75. choline transport (y001684)
   choline [cell envelope] <-> choline [cytoplasm]
   Note: Modeling reaction required for intercellular transport, gene unknown

76. coenzyme A transport (y001129)
   CoA [cytoplasm] -> CoA [mitochondrion]
   Genes: YALI0F15433g
   Evidence: PMID 11158296
   Note: Reaction included due to orthology and bidirectional BLAST with S. cerevisiae gene, added by getModelFromHomology

77. CTP transport (y001130)
   CMP [mitochondrion] + CTP [cytoplasm] + H+ [cytoplasm] -> CMP [cytoplasm] + CTP [mitochondrion] + H+ [mitochondrion]
   Genes: YALI0F05500g
   Evidence: PMID 16844075
   Note: Reaction included due to orthology and bidirectional BLAST with S. cerevisiae gene, added by getModelFromHomology

78. CTP transport, mitochondrion-mitochondrial membrane (y003960)
   CTP [mitochondrion] <-> CTP [mitochondrial membrane]
   Note: Modeling reaction required for intercellular transport, gene unknown

79. CTP/CMP antiport (y001131)
   CMP [mitochondrion] + CTP [cytoplasm] + 2 H+ [cytoplasm] -> CMP [cytoplasm] + CTP [mitochondrion] + 2 H+ [mitochondrion]
   Genes: YALI0F05500g
   Evidence: PMID 16194150
   Note: Reaction included due to orthology and bidirectional BLAST with S. cerevisiae gene, added by getModelFromHomology

80. cytidine transport (y001132)
   cytidine [extracellular] + H+ [extracellular] -> cytidine [cytoplasm] + H+ [cytoplasm]
   Genes: YALI0C23342g
   Evidence: PMID 10827170
   Note: Reaction included due to orthology with S. cerevisiae gene, added by getModelFromHomology

81. cytosine transport (y001133)
   cytosine [extracellular] + H+ [extracellular] -> cytosine [cytoplasm] + H+ [cytoplasm]
   Genes: YALI0D07392g or YALI0F30569g

82. D-lactate transport (y001136)
   (R)-lactate [extracellular] + H+ [extracellular] <-> (R)-lactate [cytoplasm] + H+ [cytoplasm]
   Genes: YALI0C15488g or YALI0C21406g or YALI0D20108g or YALI0D24607g or YALI0E32901g

83. D-lactate transport (y001137)
   (R)-lactate [cytoplasm] + H+ [cytoplasm] -> (R)-lactate [mitochondrion] + H+ [mitochondrion]
   Evidence: PMID 14871487
   Note: Modeling reaction required for intercellular transport, gene unknown

84. episterol transport (y001146)
   episterol [extracellular] <-> episterol [cytoplasm]
   Genes: YALI0E14729g or YALI0F17996g or YALI0D25828g or YALI0B02544g or YALI0C20265g or YALI0B12980g
   Evidence: PMID 12077145
   Note: Reaction curated in iYali4.0

85. episterol transport, cytoplasm-ER membrane (y003549)
   episterol [cytoplasm] <-> episterol [endoplasmic reticulum membrane]
   Note: Modeling reaction required for intercellular transport, gene unknown

86. episterol transport, ER membrane-lipid particle (y003717)
   episterol [endoplasmic reticulum membrane] <-> episterol [lipid particle]
   Note: Modeling reaction required for intercellular transport, gene unknown

87. ergosterol transport (y001147)
   ergosterol [extracellular] <-> ergosterol [cytoplasm]
   Genes: YALI0E14729g or YALI0F17996g or YALI0D25828g or YALI0B02544g or YALI0C20265g or YALI0B12980g
   Evidence: PMID 12077145
   Note: Reaction curated in iYali4.0

88. UDP-glucose:ergosterol glucosyltransferase (y001068), EC 2.4.1.173
   ergosterol + UDP-D-glucose -> ergosterol 3-beta-D-glucoside + H+ + UDP  (cytoplasm)
   Genes: YALI0D18403g
   Evidence: PMID 10224056
   Note: Reaction included due to orthology and bidirectional BLAST with S. cerevisiae gene, added by getModelFromHomology

89. ergosterol transport (y001758)
   ergosterol [endoplasmic reticulum] <-> ergosterol [cytoplasm]
   Note: Modeling reaction required for intercellular transport, gene unknown

90. ergosterol transport (y001759)
   ergosterol [cytoplasm] <-> ergosterol [lipid particle]
   Note: Modeling reaction required for intercellular transport, gene unknown

91. ergosterol transport (y001760)
   ergosterol [cytoplasm] <-> ergosterol [cell envelope]
   Note: Modeling reaction required for intercellular transport, gene unknown

92. ergosterol transport, cytoplasm-ER membrane (y003552)
   ergosterol [cytoplasm] <-> ergosterol [endoplasmic reticulum membrane]
   Note: Modeling reaction required for intercellular transport, gene unknown

93. ergosterol transport, ER-ER membrane (y003939)
   ergosterol [endoplasmic reticulum] <-> ergosterol [endoplasmic reticulum membrane]
   Note: Modeling reaction required for intercellular transport, gene unknown

94. ethanolamine transport (y001149)
   ethanolamine [extracellular] <-> ethanolamine [cytoplasm]
   Evidence: PMID 15201274
   Note: Modeling reaction required for intercellular transport, gene unknown

95. fadH2 transport (y001151)
   FADH2 [mitochondrion] -> FADH2 [cytoplasm]
   Genes: YALI0A16863g
   Evidence: PMID 8631763
   Note: Reaction included due to orthology with S. cerevisiae gene, added by getModelFromHomology

96. fecosterol transport (y001161)
   fecosterol [extracellular] <-> fecosterol [cytoplasm]
   Genes: YALI0B02544g or YALI0F17996g or YALI0B12980g or YALI0C20265g or YALI0E14729g
   Evidence: PMID 12077145
   Note: Reaction curated in iYali4.0

97. fecosterol transport, cytoplasm-ER membrane (y003550)
   fecosterol [cytoplasm] <-> fecosterol [endoplasmic reticulum membrane]
   Note: Modeling reaction required for intercellular transport, gene unknown

98. fecosterol transport, ER membrane-lipid particle (y003718)
   fecosterol [endoplasmic reticulum membrane] <-> fecosterol [lipid particle]
   Note: Modeling reaction required for intercellular transport, gene unknown

99. folic acid transport (y001164)
   folate [extracellular] <-> folate [cytoplasm]
   Evidence: PMID 15215118
   Note: Modeling reaction required for intercellular transport, gene unknown

100. glutathione transport (y001167)
   glutathione [extracellular] -> glutathione [cytoplasm]
   Genes: YALI0C22616g
   Evidence: PMID 10788431
   Note: Reaction curated in iYali4.0

101. reduced glutathione via ABC system (y000964)
   ATP [cytoplasm] + glutathione [cytoplasm] + H2O [cytoplasm] -> ADP [cytoplasm] + glutathione [vacuole] + H+ [cytoplasm] + phosphate [cytoplasm]
   Genes: YALI0E25069g or YALI0F12089g
   Evidence: PMID 9729482

102. glutathione transport (y001168)
   glutathione [cytoplasm] <-> glutathione [vacuole]
   Genes: YALI0E25069g or YALI0F12089g
   Evidence: PMID 10790694
   Note: Reaction included due to orthology with S. cerevisiae gene, added by getModelFromHomology

103. glycero-3-phospho-1-inositol transport (y001169)
   1-(sn-glycero-3-phospho)-1D-myo-inositol [extracellular] <-> 1-(sn-glycero-3-phospho)-1D-myo-inositol [cytoplasm]
   Genes: YALI0D08382g
   Evidence: PMID 15145930
   Note: Reaction included due to bidirectional BLAST with S. cerevisiae gene, added by getModelFromHomology

104. 1-(sn-glycero-3-phospho)-1D-myo-inositol transport, cell envelope-cytoplasm (y003607)
   1-(sn-glycero-3-phospho)-1D-myo-inositol [cell envelope] <-> 1-(sn-glycero-3-phospho)-1D-myo-inositol [cytoplasm]
   Note: Modeling reaction required for intercellular transport, gene unknown

105. glycero-3-phosphocholine transport (y001170)
   sn-glycero-3-phosphocholine [extracellular] <-> sn-glycero-3-phosphocholine [cytoplasm]
   Genes: YALI0D08382g
   Evidence: PMID 15145930
   Note: Reaction included due to bidirectional BLAST with S. cerevisiae gene, added by getModelFromHomology

106. sn-glycero-3-phosphocholine transport, ER membrane-cytoplasm (y003570)
   sn-glycero-3-phosphocholine [endoplasmic reticulum membrane] <-> sn-glycero-3-phosphocholine [cytoplasm]
   Note: Modeling reaction required for intercellular transport, gene unknown

107. sn-glycero-3-phosphocholine transport, cell envelope-cytoplasm (y003606)
   sn-glycero-3-phosphocholine [cell envelope] <-> sn-glycero-3-phosphocholine [cytoplasm]
   Note: Modeling reaction required for intercellular transport, gene unknown

108. glycine transport (y001173)
   H+ [extracellular] + L-glycine [extracellular] <-> H+ [cytoplasm] + L-glycine [cytoplasm]
   Genes: YALI0B09537g or YALI0B16522g or YALI0B19492g or YALI0B19800g or YALI0C00451g or YALI0C09889g or YALI0C17237g or YALI0D15422g or YALI0E10219g or YALI0F19866g
   Evidence: PMID 9573211
   Note: Reaction included due to orthology and bidirectional BLAST with S. cerevisiae gene, added by getModelFromHomology

109. glycine transport (y001811)
   L-glycine [cytoplasm] <-> L-glycine [mitochondrion]
   Note: Modeling reaction required for intercellular transport, gene unknown

110. glycogen vacuolar 'transport' via autophagy (y001174)
   glycogen [cytoplasm] -> glycogen [vacuole]
   Evidence: PMID 11486014
   Note: Modeling reaction required for intercellular transport, gene unknown

111. GTP/GDP translocase (y001175)
   GDP [mitochondrion] + GTP [cytoplasm] + H+ [cytoplasm] -> GDP [cytoplasm] + GTP [mitochondrion] + H+ [mitochondrion]
   Genes: YALI0C14498g
   Evidence: PMID 14998997
   Note: Reaction included due to orthology and bidirectional BLAST with S. cerevisiae gene, added by getModelFromHomology

112. guanine transport (y001176)
   guanine [extracellular] + H+ [extracellular] <-> guanine [cytoplasm] + H+ [cytoplasm]
   Genes: YALI0D07392g or YALI0F30569g
   Note: Reaction included due to orthology with S. cerevisiae gene, added by getModelFromHomology

113. guanine transport (y001819)
   guanine [cytoplasm] <-> guanine [mitochondrion]
   Note: Modeling reaction required for intercellular transport, gene unknown

114. inositol transport (y001177)
   H+ [extracellular] + myo-inositol [extracellular] -> H+ [cytoplasm] + myo-inositol [cytoplasm]
   Genes: YALI0F23903g
   Note: Reaction included due to orthology and bidirectional BLAST with S. cerevisiae gene, added by getModelFromHomology

115. myo-inositol transport, cytoplasm-ER membrane (y003546)
   myo-inositol [cytoplasm] <-> myo-inositol [endoplasmic reticulum membrane]
   Note: Modeling reaction required for intercellular transport, gene unknown

116. iron (II) transport (y001179)
   iron [cytoplasm] -> iron [mitochondrion]
   Evidence: PMID 9660806
   Note: Modeling reaction required for intercellular transport, gene unknown

117. isoamyl acetate transport (y001180)
   isoamyl acetate [cytoplasm] -> isoamyl acetate [extracellular]
   Evidence: PMID 10653746
   Note: Modeling reaction required for intercellular transport, gene unknown

118. isobutyl acetate transport (y001181)
   isobutyl acetate [cytoplasm] -> isobutyl acetate [extracellular]
   Evidence: PMID 10653746
   Note: Modeling reaction required for intercellular transport, gene unknown

119. isopentenyl diphosphate transport (y001182)
   isopentenyl diphosphate [cytoplasm] <-> isopentenyl diphosphate [mitochondrion]
   Evidence: PMID 11583838
   Note: Modeling reaction required for intercellular transport, gene unknown

120. L-alanine transport (y001183)
   H+ [extracellular] + L-alanine [extracellular] <-> H+ [cytoplasm] + L-alanine [cytoplasm]
   Genes: YALI0B09537g or YALI0B16522g or YALI0B19492g or YALI0B19800g or YALI0C00451g or YALI0C09889g or YALI0C17237g or YALI0D15422g or YALI0E10219g or YALI0F19866g
   Evidence: PMID 7495881, 9489675
   Note: Reaction included due to orthology and bidirectional BLAST with S. cerevisiae gene, added by getModelFromHomology

121. L-arganine transport (y001184)
   H+ [extracellular] + L-arginine [extracellular] <-> H+ [cytoplasm] + L-arginine [cytoplasm]
   Genes: YALI0B16522g or YALI0B19338g or YALI0B19492g or YALI0B19800g or YALI0C00451g or YALI0C09889g or YALI0C17237g or YALI0E10219g or YALI0F19866g
   Note: Reaction included due to orthology with S. cerevisiae gene, added by getModelFromHomology

122. arginine transport (y001657)
   H+ [cytoplasm] + L-arginine [cytoplasm] -> H+ [mitochondrion] + L-arginine [mitochondrion]
   Evidence: PMID 9874237
   Note: Modeling reaction required for intercellular transport, gene unknown